Cholesterol metabolism in Bacillus cereus MC67
Subsystem of AGORA2 Bacillus cereus MC67, a genome-scale metabolic model of Bacillus cereus MC67, version 2.01. It holds 5 reactions and 8 genes.

- Dimethylallyl diphosphate + Isopentenyl diphosphate => Geranyl diphosphate + Diphosphate in the cytosol. Dimethylallyltranstransferase (EC 2.5.1.1), encoded by unknown gene and II3_RS17300 and unknown genes.
- Geranyl diphosphate + Isopentenyl diphosphate => Farnesyl diphosphate + Diphosphate in the cytosol. Geranyltranstransferase (EC 2.5.1.10), encoded by unknown genes and II3_RS17300) or II3_RS17300.
- Farnesyl diphosphate + Isopentenyl diphosphate => 2-trans,6-trans,10-trans-geranylgeranyl diphosphate(3-) + Diphosphate in the cytosol. Farnesyltranstransferase (EC 2.5.1.29), encoded by (II3_RS03970 or WP_002011823.1) or II3_RS03980.
- Farnesyl diphosphate + Isopentenyl diphosphate => Diphosphate + trans,trans,cis-Geranylgeranyl diphosphate in the cytosol. Farnesyltranstransferase (Trans, Trans, Cis-Geranylgeranyl Diphosphate-Generating) (EC 2.5.1.-), encoded by II3_RS19135.
- proton + Nicotinamide adenine dinucleotide - reduced + O2 + squalene => (S)-2,3-epoxysqualene + Water + Nicotinamide adenine dinucleotide in the cytosol. Squalene epoxidase (nad[c]), encoded by WP_002030730.1 or WP_002160043.1 or WP_001052029.1.

Genes: II3_RS17300, II3_RS03970, WP_002011823.1, II3_RS03980, II3_RS19135, WP_002030730.1, WP_002160043.1, WP_001052029.1